One subsystem of E. coli iJR904 (bioasp/meneco-pp), a genome-scale metabolic model of an organism or community that the file does not name: 21 reactions.
The model file names no subsystems; reactions are grouped by the subsystem or pathway that their identifiers have in BiGG, VMH, KEGG or MetaCyc, so a group may be only a fragment of its pathway.

1. Enolase, EC 4.2.1.11
   D-Glycerate 2-phosphate ⇌ Phosphoenolpyruvate + H2O  (cytosol)

2. Pyruvate kinase, EC 2.7.1.40
   ADP C10H12N5O10P2 + H+ + Phosphoenolpyruvate → Pyruvate + ATP C10H12N5O13P3  (cytosol)

3. Pyruvate dehydrogenase, EC 1.2.1, 1.2.1.51, 1.2.4.1
   CoA + NAD+ + Pyruvate → CO2 + Acetyl-CoA + NADH  (cytosol)

4. Glucose-1-phosphatase, EC 3.1.3.10
   D-Glucose 1-phosphate + H2O → glc-D + Phosphate  (periplasm)

5. Phosphoglycerate mutase, EC 5.4.2.1, 5.4.2.11, 5.4.2.12
   D-Glycerate 2-phosphate ⇌ 3-Phospho-D-glycerate  (cytosol)

6. Phosphoglycerate kinase, EC 2.7.2.3
   3-Phospho-D-glycerate + ATP C10H12N5O13P3 ⇌ ADP C10H12N5O10P2 + 3-Phospho-D-glyceroyl phosphate  (cytosol)

7. Glyceraldehyde-3-phosphate dehydrogenase, EC 1.2.1.12, 1.2.1.59
   Glyceraldehyde 3-phosphate + NAD+ + Phosphate ⇌ H+ + 3-Phospho-D-glyceroyl phosphate + NADH  (cytosol)

8. Fructose 6-phosphate aldolase, EC 4.1.2
   D-Fructose 6-phosphate ⇌ Glyceraldehyde 3-phosphate + Dihydroxyacetone  (cytosol)

9. Fructose-bisphosphate aldolase, EC 4.1.2.13
   D-Fructose 1,6-bisphosphate ⇌ Glyceraldehyde 3-phosphate + Dihydroxyacetone phosphate  (cytosol)

10. Triose-phosphate isomerase, EC 5.3.1.1
   Dihydroxyacetone phosphate ⇌ Glyceraldehyde 3-phosphate  (cytosol)

11. Fructose-bisphosphatase, EC 3.1.3.11
   D-Fructose 1,6-bisphosphate + H2O → Phosphate + D-Fructose 6-phosphate  (cytosol)

12. Phosphofructokinase, EC 2.7.1.11
   ATP C10H12N5O13P3 + D-Fructose 6-phosphate → ADP C10H12N5O10P2 + H+ + D-Fructose 1,6-bisphosphate  (cytosol)

13. Glucose-6-phosphate isomerase, EC 5.3.1.9
   D-Glucose 6-phosphate ⇌ D-Fructose 6-phosphate  (cytosol)

14. Glucose-6-phosphate phosphatase, EC 3.1.3.58, 3.1.3.9
   D-Glucose 6-phosphate + H2O → Phosphate + glc-D  (cytosol)

15. Hexokinase (D-glucose:ATP), EC 2.7.1.1, 2.7.1.2
   ATP C10H12N5O13P3 + glc-D → ADP C10H12N5O10P2 + H+ + D-Glucose 6-phosphate  (cytosol)

16. 1,4-alpha-glucan branching enzyme (glycogen -> bglycogen), EC 2.4.1.18
   Glycogen C6H10O5 → Branching glycogen  (cytosol)

17. Glycogen phosphorylase, EC 2.4.1.1
   Branching glycogen + Phosphate → D-Glucose 1-phosphate  (cytosol)

18. Glucose-1-phosphate adenylyltransferase, EC 2.7.7.27
   ATP C10H12N5O13P3 + D-Glucose 1-phosphate + H+ → ADPglucose C16H23N5O15P2 + Diphosphate  (cytosol)

19. Glycogen synthase (ADPGlc), EC 2.4.1.21
   ADPglucose C16H23N5O15P2 → Glycogen C6H10O5 + ADP C10H12N5O10P2 + H+  (cytosol)

20. Glycogen phosphorylase
   Glycogen C6H10O5 + Phosphate → D-Glucose 1-phosphate  (cytosol)

21. Glycogen debranching enzyme (bglycogen -> glycogen), EC 2.4.1.18
   Branching glycogen → Glycogen C6H10O5  (cytosol)

Subsystem: Glycolysis / Gluconeogenesis